A KEGG organism pathway
Organism: Paenarthrobacter sp. YJN-D (Prokaryotes > Bacteria > Actinomycetota > Paenarthrobacter)
Derived from the reference map by orthology, which does not show that the pathway is active here.
Only part of this genome's gene assignments is listed here.

Reactions
L-Aspartate => 4-Phospho-L-aspartate. ATP + L-Aspartate <=> ADP + 4-Phospho-L-aspartate (R00480, EC 2.7.2.4). Catalysed by aspartate kinase: HMI60_07090.
Sulfate => Adenylyl sulfate. ATP + Sulfate <=> Diphosphate + Adenylyl sulfate (R00529, EC 2.7.7.4). Catalysed by sulfate adenylyltransferase subunit 1: HMI60_15045; sulfate adenylyltransferase subunit 2: cysD (HMI60_15050).
Pyruvate + L-Aspartate 4-semialdehyde => (2S,4S)-4-Hydroxy-2,3,4,5-tetrahydrodipicolinate. L-Aspartate 4-semialdehyde + Pyruvate <=> (2S,4S)-4-Hydroxy-2,3,4,5-tetrahydrodipicolinate + H2O (R10147, EC 4.3.3.7). Catalysed by 4-hydroxy-tetrahydrodipicolinate synthase: HMI60_07860, HMI60_09335, dapA (HMI60_11705).
(2S,4S)-4-Hydroxy-2,3,4,5-tetrahydrodipicolinate => 2,3,4,5-Tetrahydrodipicolinate. 2,3,4,5-Tetrahydrodipicolinate + NAD+ + H2O <=> (2S,4S)-4-Hydroxy-2,3,4,5-tetrahydrodipicolinate + NADH + H+ (R04198, EC 1.17.1.8). Catalysed by 4-hydroxy-tetrahydrodipicolinate reductase: HMI60_11685.
(2S,4S)-4-Hydroxy-2,3,4,5-tetrahydrodipicolinate => 2,3,4,5-Tetrahydrodipicolinate. 2,3,4,5-Tetrahydrodipicolinate + NADP+ + H2O <=> (2S,4S)-4-Hydroxy-2,3,4,5-tetrahydrodipicolinate + NADPH + H+ (R04199, EC 1.17.1.8). Catalysed by 4-hydroxy-tetrahydrodipicolinate reductase: HMI60_11685.

Other genes on the map
asd (HMI60_14525): (GenBank) aspartate-semialdehyde dehydrogenase [K00133; EC 1.2.1.11]

The pathway described above: Monobactam biosynthesis - Paenarthrobacter sp. YJN-D
KEGG pathway payn00261
Class: Metabolism > Biosynthesis of other secondary metabolites
